A KEGG organism pathway
Organism: Xanthomonas citri pv. citri MN12 (Prokaryotes > Bacteria > other Gammaproteobacteria > Xanthomonas)
Derived from the reference map by orthology, which does not show that the pathway is active here.

[Reaction sequence 1]
1) L-Aspartate => 4-Phospho-L-aspartate. ATP + L-Aspartate <=> ADP + 4-Phospho-L-aspartate (R00480, EC 2.7.2.4). Catalysed by bifunctional aspartokinase / homoserine dehydrogenase 1: J164_01964; bifunctional diaminopimelate decarboxylase / aspartate kinase: J164_03071.
2) 4-Phospho-L-aspartate => L-Aspartate 4-semialdehyde. L-Aspartate 4-semialdehyde + Orthophosphate + NADP+ <=> 4-Phospho-L-aspartate + NADPH + H+ (R02291, EC 1.2.1.11). Catalysed by aspartate-semialdehyde dehydrogenase: J164_02888.
3) L-Aspartate 4-semialdehyde => (2S,4S)-4-Hydroxy-2,3,4,5-tetrahydrodipicolinate. L-Aspartate 4-semialdehyde + Pyruvate <=> (2S,4S)-4-Hydroxy-2,3,4,5-tetrahydrodipicolinate + H2O (R10147, EC 4.3.3.7). Catalysed by 4-hydroxy-tetrahydrodipicolinate synthase: J164_01902.
4) (2S,4S)-4-Hydroxy-2,3,4,5-tetrahydrodipicolinate => 2,3,4,5-Tetrahydrodipicolinate. 2,3,4,5-Tetrahydrodipicolinate + NAD+ + H2O <=> (2S,4S)-4-Hydroxy-2,3,4,5-tetrahydrodipicolinate + NADH + H+ (R04198, EC 1.17.1.8). Catalysed by 4-hydroxy-tetrahydrodipicolinate reductase: J164_02004. Alternatively: 2,3,4,5-Tetrahydrodipicolinate + NADP+ + H2O <=> (2S,4S)-4-Hydroxy-2,3,4,5-tetrahydrodipicolinate + NADPH + H+ (R04199, EC 1.17.1.8). Catalysed by 4-hydroxy-tetrahydrodipicolinate reductase: J164_02004.
5) 2,3,4,5-Tetrahydrodipicolinate => N-Succinyl-2-L-amino-6-oxoheptanedioate. Succinyl-CoA + 2,3,4,5-Tetrahydrodipicolinate + H2O <=> CoA + N-Succinyl-2-L-amino-6-oxoheptanedioate (R04365, EC 2.3.1.117). Catalysed by 2,3,4,5-tetrahydropyridine-2,6-dicarboxylate N-succinyltransferase: J164_01573.
6) N-Succinyl-2-L-amino-6-oxoheptanedioate <=> N-Succinyl-LL-2,6-diaminoheptanedioate. N-Succinyl-LL-2,6-diaminoheptanedioate + 2-Oxoglutarate <=> N-Succinyl-2-L-amino-6-oxoheptanedioate + L-Glutamate (R04475, EC 2.6.1.17). Catalysed by acetylornithine/N-succinyldiaminopimelate aminotransferase: J164_03589.
7) N-Succinyl-LL-2,6-diaminoheptanedioate => LL-2,6-Diaminoheptanedioate. N-Succinyl-LL-2,6-diaminoheptanedioate + H2O <=> Succinate + LL-2,6-Diaminoheptanedioate (R02734, EC 3.5.1.18). Catalysed by succinyl-diaminopimelate desuccinylase: J164_01575.
8) LL-2,6-Diaminoheptanedioate <=> meso-2,6-Diaminoheptanedioate (R02735, EC 5.1.1.7). Catalysed by diaminopimelate epimerase: J164_00751.
9) meso-2,6-Diaminoheptanedioate => L-Lysine. meso-2,6-Diaminoheptanedioate <=> L-Lysine + CO2 (R00451, EC 4.1.1.20). Catalysed by diaminopimelate decarboxylase: J164_03338; bifunctional diaminopimelate decarboxylase / aspartate kinase: J164_03071.

[Further reactions]
2-Oxoadipate <=> L-2-Aminoadipate. L-2-Aminoadipate + 2-Oxoglutarate <=> 2-Oxoadipate + L-Glutamate (R01939, EC 2.6.1.39). Catalysed by 2-aminoadipate transaminase: J164_02002.
meso-2,6-Diaminoheptanedioate => UDP-N-acetylmuramoyl-L-alanyl-gamma-D-glutamyl-meso-2,6-diaminopimelate. ATP + UDP-N-acetylmuramoyl-L-alanyl-D-glutamate + meso-2,6-Diaminoheptanedioate <=> ADP + Orthophosphate + UDP-N-acetylmuramoyl-L-alanyl-gamma-D-glutamyl-meso-2,6-diaminopimelate (R02788, EC 6.3.2.13). Catalysed by UDP-N-acetylmuramoyl-L-alanyl-D-glutamate--2,6-diaminopimelate ligase: J164_00896.
UDP-N-acetylmuramoyl-L-alanyl-gamma-D-glutamyl-meso-2,6-diaminopimelate => UDP-N-acetylmuramoyl-L-alanyl-D-glutamyl-6-carboxy-L-lysyl-D-alanyl-D-alanine. ATP + UDP-N-acetylmuramoyl-L-alanyl-gamma-D-glutamyl-meso-2,6-diaminopimelate + D-Alanyl-D-alanine <=> ADP + Orthophosphate + UDP-N-acetylmuramoyl-L-alanyl-D-glutamyl-6-carboxy-L-lysyl-D-alanyl-D-alanine (R04617, EC 6.3.2.10). Catalysed by UDP-N-acetylmuramoyl-tripeptide--D-alanyl-D-alanine ligase: J164_00897.
L-Homoserine <=> L-Aspartate 4-semialdehyde. L-Homoserine + NAD+ <=> L-Aspartate 4-semialdehyde + NADH + H+ (R01773, EC 1.1.1.3). Catalysed by homoserine dehydrogenase: J164_03199; bifunctional aspartokinase / homoserine dehydrogenase 1: J164_01964.
L-Homoserine <=> L-Aspartate 4-semialdehyde. L-Homoserine + NADP+ <=> L-Aspartate 4-semialdehyde + NADPH + H+ (R01775, EC 1.1.1.3). Catalysed by homoserine dehydrogenase: J164_03199; bifunctional aspartokinase / homoserine dehydrogenase 1: J164_01964.

The pathway described above: Lysine biosynthesis - Xanthomonas citri pv. citri MN12
KEGG pathway xcm00300
Class: Metabolism > Amino acid metabolism

[Modules complete in this genome]
Lysine biosynthesis, succinyl-DAP pathway, aspartate => lysine (M00016)
